Pathway: Biosynthesis of secondary metabolites - Achromobacter sp. ES-001 (part 2 of 3)
KEGG pathway acha01110
Organism: Achromobacter sp. ES-001 (Prokaryotes > Bacteria > Betaproteobacteria > Achromobacter)
Derived from the reference map by orthology, which does not show that the pathway is active here.

C5 isoprenoid biosynthesis, non-mevalonate pathway (module M00096, partly present):
6. 2-C-Methyl-D-erythritol 2,4-cyclodiphosphate <=> 1-Hydroxy-2-methyl-2-butenyl 4-diphosphate. 2-C-Methyl-D-erythritol 2,4-cyclodiphosphate + 2 Reduced ferredoxin <=> 1-Hydroxy-2-methyl-2-butenyl 4-diphosphate + H2O + 2 Oxidized ferredoxin (R08689, EC 1.17.7.1). Catalysed by (E)-4-hydroxy-3-methylbut-2-enyl-diphosphate synthase: ispG (KYT87_09120). Alternatively: 1-Hydroxy-2-methyl-2-butenyl 4-diphosphate + H2O + Oxidized flavodoxin <=> 2-C-Methyl-D-erythritol 2,4-cyclodiphosphate + Reduced flavodoxin (R10859, EC 1.17.7.3). Catalysed by (E)-4-hydroxy-3-methylbut-2-enyl-diphosphate synthase: ispG.
7. 1-Hydroxy-2-methyl-2-butenyl 4-diphosphate <=> Isopentenyl diphosphate. 1-Hydroxy-2-methyl-2-butenyl 4-diphosphate + 2 Reduced ferredoxin + 2 H+ <=> Isopentenyl diphosphate + 2 Oxidized ferredoxin + H2O (R05884, EC 1.17.7.4). Catalysed by 4-hydroxy-3-methylbut-2-en-1-yl diphosphate reductase: ispH (KYT87_07585).
8. Isopentenyl diphosphate <=> Dimethylallyl diphosphate. Reaction R01123. No gene is listed for this step.

Lysine biosynthesis, DAP aminotransferase pathway, aspartate => lysine (module M00527, partly present):
1. L-Aspartate <=> 4-Phospho-L-aspartate. Reaction R00480 (KYT87_19150), as in step 1 of module M00018.
2. 4-Phospho-L-aspartate <=> L-Aspartate 4-semialdehyde. Reaction R02291 (asd), as in step 2 of module M00018.
3. L-Aspartate 4-semialdehyde <=> (2S,4S)-4-Hydroxy-2,3,4,5-tetrahydrodipicolinate. L-Aspartate 4-semialdehyde + Pyruvate <=> (2S,4S)-4-Hydroxy-2,3,4,5-tetrahydrodipicolinate + H2O (R10147, EC 4.3.3.7). Catalysed by 4-hydroxy-tetrahydrodipicolinate synthase: KYT87_05480, dapA (KYT87_19435), KYT87_22455, dapA (KYT87_26545), dapA (KYT87_28915).
4. (2S,4S)-4-Hydroxy-2,3,4,5-tetrahydrodipicolinate <=> 2,3,4,5-Tetrahydrodipicolinate. 2,3,4,5-Tetrahydrodipicolinate + NAD+ + H2O <=> (2S,4S)-4-Hydroxy-2,3,4,5-tetrahydrodipicolinate + NADH + H+ (R04198, EC 1.17.1.8). Catalysed by 4-hydroxy-tetrahydrodipicolinate reductase: dapB (KYT87_05355). Alternatively: 2,3,4,5-Tetrahydrodipicolinate + NADP+ + H2O <=> (2S,4S)-4-Hydroxy-2,3,4,5-tetrahydrodipicolinate + NADPH + H+ (R04199, EC 1.17.1.8). Catalysed by 4-hydroxy-tetrahydrodipicolinate reductase: dapB.
5. 2,3,4,5-Tetrahydrodipicolinate <=> LL-2,6-Diaminoheptanedioate. Reaction R07613. No gene is listed for this step.
6. LL-2,6-Diaminoheptanedioate <=> meso-2,6-Diaminoheptanedioate (R02735, EC 5.1.1.7). Catalysed by diaminopimelate epimerase: dapF (KYT87_28605).
7. meso-2,6-Diaminoheptanedioate <=> L-Lysine. meso-2,6-Diaminoheptanedioate <=> L-Lysine + CO2 (R00451, EC 4.1.1.20). Catalysed by diaminopimelate decarboxylase: lysA (KYT87_17325), lysA (KYT87_29100).

Photorespiration (module M00532, partly present):
1. D-Ribulose 1,5-bisphosphate <=> 2-Phosphoglycolate + 3-Phospho-D-glycerate. Reaction R03140. No gene is listed for this step.
2. 2-Phosphoglycolate <=> Glycolate. 2-Phosphoglycolate + H2O <=> Glycolate + Orthophosphate (R01334, EC 3.1.3.18). Catalysed by phosphoglycolate phosphatase: KYT87_01660, KYT87_06475, KYT87_27930.
3. Glycolate + Oxygen <=> Glyoxylate + Hydrogen peroxide (R00475, EC 1.1.3.15). Catalysed by glycolate dehydrogenase FAD-linked subunit: KYT87_08170; glycolate dehydrogenase FAD-binding subunit: glcE (KYT87_08175); glycolate dehydrogenase iron-sulfur subunit: glcF (KYT87_08180).
4. Hydrogen peroxide <=> Oxygen. 2 Hydrogen peroxide <=> Oxygen + 2 H2O (R00009, EC 1.11.1.6). Catalysed by catalase: KYT87_15570, KYT87_29655.
5. From the product of step 3: Glyoxylate + L-Glutamate <=> 2-Oxoglutarate + Glycine. Glycine + 2-Oxoglutarate <=> Glyoxylate + L-Glutamate (R00372, EC 2.6.1.44, 2.6.1.-). Catalysed by alanine-glyoxylate transaminase / serine-glyoxylate transaminase / serine-pyruvate transaminase: KYT87_12705; 2-aminoadipate transaminase: KYT87_27975, KYT87_28925.
Alternative to step 5: Glyoxylate => Glycine. L-Alanine + Glyoxylate <=> Pyruvate + Glycine (R00369, EC 2.6.1.44, 2.6.1.-). Catalysed by alanine-glyoxylate transaminase / serine-glyoxylate transaminase / serine-pyruvate transaminase: KYT87_12705; 2-aminoadipate transaminase: KYT87_27975, KYT87_28925.
6. Glycine <=> L-Serine. 5,10-Methylenetetrahydrofolate + Glycine + H2O <=> Tetrahydrofolate + L-Serine (R00945, EC 2.1.2.1). Catalysed by glycine hydroxymethyltransferase: KYT87_02860, KYT87_05160.
7. L-Serine + Glyoxylate <=> Hydroxypyruvate + Glycine (R00588, EC 2.6.1.45). Catalysed by alanine-glyoxylate transaminase / serine-glyoxylate transaminase / serine-pyruvate transaminase: KYT87_12705.
8. Hydroxypyruvate <=> D-Glycerate. Reaction R01388 or R01392. No gene is listed for this step.
9. D-Glycerate <=> 3-Phospho-D-glycerate. Reaction R01514. No gene is listed for this step.
10. From the product of step 7: Glycine <=> Ammonia. Glycine + Tetrahydrofolate + NAD+ <=> 5,10-Methylenetetrahydrofolate + Ammonia + CO2 + NADH + H+ (R01221, EC 1.4.1.27). Catalysed by glycine cleavage system P protein (glycine dehydrogenase): gcvP (KYT87_25380); dihydrolipoyl dehydrogenase: lpdA (KYT87_07020), lpdA (KYT87_10690), lpdA (KYT87_11050), KYT87_13295, lpdA (KYT87_26810); glycine cleavage system T protein (aminomethyltransferase): gcvT (KYT87_25390); glycine cleavage system H protein: gcvH (KYT87_25385).

Trehalose biosynthesis, D-glucose-1P => trehalose (module M00565, partly present):
1. D-Glucose 1-phosphate <=> ADP-glucose. Reaction R00948. No gene is listed for this step.
2. ADP-glucose <=> Amylose. ADP-glucose + Amylose <=> ADP + Amylose (R02421, EC 2.4.1.21). Catalysed by starch synthase: glgA (KYT87_14525).
3. Amylose <=> Starch (R02110, EC 2.4.1.18). Catalysed by 1,4-alpha-glucan branching enzyme: glgB (KYT87_14540).
4. Starch <=> Maltodextrin. Starch + n H2O <=> (n+1) Maltodextrin (R11261, EC 3.2.1.68). Catalysed by isoamylase: glgX (KYT87_14545).
5. Maltodextrin <=> 1-alpha-D-[(1->4)-alpha-D-Glucosyl](n-1)-alpha-D-glucopyranoside (R01824, EC 5.4.99.15). Catalysed by (1->4)-alpha-D-glucan 1-alpha-D-glucosylmutase: treY (KYT87_14560).
6. 1-alpha-D-[(1->4)-alpha-D-Glucosyl](n-1)-alpha-D-glucopyranoside <=> alpha,alpha-Trehalose. 1-alpha-D-[(1->4)-alpha-D-Glucosyl](n-1)-alpha-D-glucopyranoside + H2O <=> alpha,alpha-Trehalose + Maltodextrin (R11256, EC 3.2.1.141). Catalysed by maltooligosyltrehalose trehalohydrolase: treZ (KYT87_14550).

Ornithine-ammonia cycle (module M00978, partly present):
1. Ammonia <=> L-Glutamine. ATP + L-Glutamate + Ammonia <=> ADP + Orthophosphate + L-Glutamine (R00253, EC 6.3.1.2). Catalysed by glutamine synthetase: KYT87_29475.
2. L-Glutamine <=> Carbamoyl phosphate. 2 ATP + L-Glutamine + HCO3- + H2O <=> 2 ADP + Orthophosphate + L-Glutamate + Carbamoyl phosphate (R00575, EC 6.3.5.5). Catalysed by carbamoyl-phosphate synthase large subunit: KYT87_11075, carB (KYT87_22295); carbamoyl-phosphate synthase small subunit: carA (KYT87_22300).
3. Carbamoyl phosphate <=> L-Citrulline. Carbamoyl phosphate + L-Ornithine <=> Orthophosphate + L-Citrulline (R01398, EC 2.1.3.3). Catalysed by ornithine carbamoyltransferase: argF (KYT87_08475).
4. L-Citrulline <=> N-(L-Arginino)succinate. ATP + L-Citrulline + L-Aspartate <=> AMP + Diphosphate + N-(L-Arginino)succinate (R01954, EC 6.3.4.5). Catalysed by argininosuccinate synthase: argG (KYT87_08440).
5. N-(L-Arginino)succinate <=> L-Arginine. N-(L-Arginino)succinate <=> Fumarate + L-Arginine (R01086, EC 4.3.2.1). Catalysed by argininosuccinate lyase: argH (KYT87_10705), KYT87_25905.
6. L-Arginine <=> CO2 + Ammonia. Reaction R13308. No gene is listed for this step.

Pantothenate biosynthesis, valine/L-aspartate => pantothenate (module M00119, partly present):
1. L-Valine <=> 3-Methyl-2-oxobutanoic acid. Reaction R01214 (KYT87_06350), as in step 5 of module M00019.
2. 3-Methyl-2-oxobutanoic acid <=> 2-Dehydropantoate. Reaction R01226. No gene is listed for this step.
3. 2-Dehydropantoate <=> (R)-Pantoate. (R)-Pantoate + NADP+ <=> 2-Dehydropantoate + NADPH + H+ (R02472, EC 1.1.1.169). Catalysed by 2-dehydropantoate 2-reductase: panE (KYT87_00240), KYT87_20145, KYT87_20575.
4. New starting compound: L-Aspartate <=> beta-Alanine. L-Aspartate <=> beta-Alanine + CO2 (R00489, EC 4.1.1.11). Catalysed by aspartate 1-decarboxylase: KYT87_08985.
5. (R)-Pantoate + beta-Alanine <=> Pantothenate. ATP + (R)-Pantoate + beta-Alanine <=> AMP + Diphosphate + Pantothenate (R02473, EC 6.3.2.1). Catalysed by pantoate--beta-alanine ligase: panC (KYT87_02280).

C10-C20 isoprenoid biosynthesis, bacteria (module M00364, partly present):
1. Dimethylallyl diphosphate + Isopentenyl diphosphate <=> Geranyl diphosphate. Dimethylallyl diphosphate + Isopentenyl diphosphate <=> Diphosphate + Geranyl diphosphate (R01658, EC 2.5.1.1). Catalysed by farnesyl diphosphate synthase: KYT87_07795.
2. Geranyl diphosphate + Isopentenyl diphosphate <=> trans,trans-Farnesyl diphosphate. Geranyl diphosphate + Isopentenyl diphosphate <=> Diphosphate + trans,trans-Farnesyl diphosphate (R02003, EC 2.5.1.10). Catalysed by farnesyl diphosphate synthase: KYT87_07795.
3. trans,trans-Farnesyl diphosphate + Isopentenyl diphosphate <=> Geranylgeranyl diphosphate. Reaction R02061. No gene is listed for this step.

Further reactions:
3-Oxo-OPC8-CoA <=> OPC6-CoA. OPC6-CoA + Acetyl-CoA <=> CoA + 3-Oxo-OPC8-CoA (R07891, EC 2.3.1.16). Catalysed by acetyl-CoA acyltransferase: KYT87_12430, KYT87_16685, KYT87_18965, KYT87_27270.
3-Oxo-OPC6-CoA <=> OPC4-CoA. OPC4-CoA + Acetyl-CoA <=> CoA + 3-Oxo-OPC6-CoA (R07895, EC 2.3.1.16). Catalysed by acetyl-CoA acyltransferase: KYT87_12430, KYT87_16685, KYT87_18965, KYT87_27270.
3-Oxo-OPC4-CoA <=> (+)-7-Isojasmonic acid CoA. (+)-7-Isojasmonic acid CoA + Acetyl-CoA <=> CoA + 3-Oxo-OPC4-CoA (R07899, EC 2.3.1.16). Catalysed by acetyl-CoA acyltransferase: KYT87_12430, KYT87_16685, KYT87_18965, KYT87_27270.
Geranylgeranyl diphosphate <=> Prephytoene diphosphate. 2 Geranylgeranyl diphosphate <=> Diphosphate + Prephytoene diphosphate (R02065, EC 2.5.1.32). Catalysed by 15-cis-phytoene synthase: hpnD (KYT87_17440).
Prephytoene diphosphate <=> 15-cis-Phytoene. Prephytoene diphosphate <=> Diphosphate + 15-cis-Phytoene (R04218, EC 2.5.1.32). Catalysed by 15-cis-phytoene synthase: hpnD.
Acetyl-CoA <=> Acetoacetyl-CoA. 2 Acetyl-CoA <=> CoA + Acetoacetyl-CoA (R00238, EC 2.3.1.16, 2.3.1.9). Catalysed by acetyl-CoA C-acetyltransferase: KYT87_00515, KYT87_15850, KYT87_18555, KYT87_18945; acetyl-CoA acyltransferase: KYT87_12430, KYT87_16685, KYT87_18965, KYT87_27270.
(S)-3-Hydroxy-3-methylglutaryl-CoA <=> (R)-Mevalonate. (R)-Mevalonate + CoA + 2 NAD+ <=> (S)-3-Hydroxy-3-methylglutaryl-CoA + 2 NADH + 2 H+ (R02081, EC 1.1.1.88). Catalysed by hydroxymethylglutaryl-CoA reductase: KYT87_15610.
trans-Anhydromevalonate 5-phosphate <=> Isopentenyl phosphate. trans-Anhydromevalonate 5-phosphate <=> Isopentenyl phosphate + CO2 (R12895, EC 4.1.1.126). Catalysed by flavin prenyltransferase: KYT87_26985.
(5S,6S)-6-Amino-5-hydroxycyclohexa-1,3-diene-1-carboxylate <=> (1R,6S)-6-Amino-5-oxocyclohex-2-ene-1-carboxylate (R09707, EC 5.3.3.17). Catalysed by trans-2,3-dihydro-3-hydroxyanthranilate isomerase: KYT87_09965.
5-Methylphenazine-1-carboxylate <=> Pyocyanine. 5-Methylphenazine-1-carboxylate + NADH + Oxygen <=> Pyocyanine + NAD+ + CO2 + H2O (R11346, EC 1.14.13.218). Catalysed by 5-methylphenazine-1-carboxylate 1-monooxygenase: KYT87_05850.
Demethylmenaquinol <=> Menaquinol. Demethylmenaquinol + S-Adenosyl-L-methionine <=> Menaquinol + S-Adenosyl-L-homocysteine (R09736, EC 2.1.1.163). Catalysed by demethylmenaquinone methyltransferase / 2-methoxy-6-polyprenyl-1,4-benzoquinol methylase: ubiE.
D-Fructose 6-phosphate <=> D-Mannose 6-phosphate. D-Mannose 6-phosphate <=> D-Fructose 6-phosphate (R00772, EC 5.3.1.8). Catalysed by mannose-1-phosphate guanylyltransferase / mannose-6-phosphate isomerase: KYT87_18865.
D-Mannose 6-phosphate <=> D-Mannose 1-phosphate (R01818, EC 5.4.2.8). Catalysed by phosphomannomutase / phosphoglucomutase: KYT87_18840, KYT87_25245.
D-Mannose 1-phosphate <=> GDP-mannose. GTP + D-Mannose 1-phosphate <=> Diphosphate + GDP-mannose (R00885, EC 2.7.7.13). Catalysed by mannose-1-phosphate guanylyltransferase / mannose-6-phosphate isomerase: KYT87_18865.
Anthranilate <=> Anthraniloyl-CoA. ATP + Anthranilate + CoA <=> AMP + Diphosphate + Anthraniloyl-CoA (R00982, EC 6.2.1.32). Catalysed by 2-aminobenzoate-CoA ligase: KYT87_02430.
Anthraniloyl-CoA <=> 2-Methylquinolin-4-ol. Anthraniloyl-CoA + 2 Malonyl-CoA <=> 2-Methylquinolin-4-ol + 3 CO2 + 3 CoA (R12049, EC 2.3.1.-). Catalysed by acyl carrier protein: acpP (KYT87_06535), KYT87_10200, KYT87_10205.
Indoleglycerol phosphate <=> Indole. Indoleglycerol phosphate <=> Indole + D-Glyceraldehyde 3-phosphate (R02340, EC 4.2.1.20). Catalysed by tryptophan synthase alpha chain: trpA; tryptophan synthase beta chain: trpB.
L-Methionine <=> S-Adenosyl-L-methionine. Orthophosphate + Diphosphate + S-Adenosyl-L-methionine <=> ATP + L-Methionine + H2O (R00177, EC 2.5.1.6). Catalysed by S-adenosylmethionine synthetase: metK (KYT87_28590).
Phosphoenolpyruvate <=> 3-Phosphonopyruvate (R00661, EC 5.4.2.9). Catalysed by phosphoenolpyruvate phosphomutase: KYT87_20700.
L-Serine <=> O-Acetyl-L-serine. L-Serine + Acetyl-CoA <=> O-Acetyl-L-serine + CoA (R00586, EC 2.3.1.30). Catalysed by serine O-acetyltransferase: KYT87_18825.
Prephenate <=> L-Arogenate. Oxaloacetate + L-Arogenate <=> L-Aspartate + Prephenate (R01731, EC 2.6.1.57). Catalysed by aromatic-amino-acid transaminase: KYT87_16800.
L-Arogenate <=> L-Phenylalanine. L-Arogenate <=> L-Phenylalanine + H2O + CO2 (R00691, EC 4.2.1.51). Catalysed by chorismate mutase / prephenate dehydratase: pheA.
L-Glutamate + L-Cysteine => gamma-L-Glutamyl-L-cysteine. ATP + L-Glutamate + L-Cysteine <=> ADP + Orthophosphate + gamma-L-Glutamyl-L-cysteine (R00894, EC 6.3.2.2). Catalysed by glutamate---cysteine ligase: gshA (KYT87_02030).
L-Histidine => Hercynine. L-Histidine + 3 S-Adenosyl-L-methionine + H+ <=> Hercynine + 3 S-Adenosyl-L-homocysteine (R01169, EC 2.1.1.44). Catalysed by L-histidine Nalpha-methyltransferase: egtD (KYT87_08315).
trans,trans-Farnesyl diphosphate <=> di-trans,poly-cis-Undecaprenyl diphosphate. trans,trans-Farnesyl diphosphate + 8 Isopentenyl diphosphate <=> di-trans,poly-cis-Undecaprenyl diphosphate + 8 Diphosphate (R06447, EC 2.5.1.31). Catalysed by undecaprenyl diphosphate synthase: uppS (KYT87_11530).
trans,trans-Farnesyl diphosphate <=> all-trans-Octaprenyl diphosphate. trans,trans-Farnesyl diphosphate + 5 Isopentenyl diphosphate <=> all-trans-Octaprenyl diphosphate + 5 Diphosphate (R09248, EC 2.5.1.90). Catalysed by octaprenyl-diphosphate synthase: ispB (KYT87_27715).
S-Farnesyl protein <=> Protein C-terminal S-farnesyl-L-cysteine. S-Farnesyl protein + H2O <=> Protein C-terminal S-farnesyl-L-cysteine + Peptide (R09845, EC 3.4.24.84). Catalysed by STE24 endopeptidase: KYT87_07490.
Acyl-carrier protein + Malonyl-CoA <=> Malonyl-[acyl-carrier protein]. Malonyl-CoA + Acyl-carrier protein <=> CoA + Malonyl-[acyl-carrier protein] (R01626, EC 2.3.1.39). Catalysed by [acyl-carrier-protein] S-malonyltransferase: fabD (KYT87_06525).
Acetyl-CoA <=> Malonyl-CoA. ATP + Acetyl-CoA + HCO3- <=> ADP + Orthophosphate + Malonyl-CoA (R00742, EC 6.4.1.2). Catalysed by acetyl-CoA carboxylase, biotin carboxylase subunit: accC (KYT87_02650), KYT87_16545; acetyl-CoA carboxylase carboxyl transferase subunit alpha: KYT87_19160; acetyl-CoA carboxylase carboxyl transferase subunit beta: accD (KYT87_06455); acetyl-CoA carboxylase biotin carboxyl carrier protein: accB (KYT87_02645), KYT87_16540; acetyl-CoA/propionyl-CoA/long-chain acyl-CoA carboxylase, biotin carboxylase, biotin carboxyl carrier protein: KYT87_14455.
Acetaldehyde <=> Acetate. Acetaldehyde + NAD+ + H2O <=> Acetate + NADH + H+ (R00710, EC 1.2.1.3). Catalysed by aldehyde dehydrogenase (NAD+): KYT87_10625, KYT87_25720.
Acetate <=> Acetyl-CoA. ATP + Acetate + CoA <=> AMP + Diphosphate + Acetyl-CoA (R00235, EC 6.2.1.1). Catalysed by acetyl-CoA synthetase: acs (KYT87_06690), KYT87_10390, acs (KYT87_22405), KYT87_25845.
Propanoyl-CoA + Acetyl-CoA <=> 2-Methylacetoacetyl-CoA. Propanoyl-CoA + Acetyl-CoA <=> CoA + 2-Methylacetoacetyl-CoA (R00927, EC 2.3.1.16). Catalysed by acetyl-CoA acyltransferase: KYT87_12430, KYT87_16685, KYT87_18965, KYT87_27270.
Acetaldehyde <=> Acetate. Acetaldehyde + NADP+ + H2O <=> Acetate + NADPH + H+ (R00711, EC 1.2.1.-). Catalysed by aldehyde dehydrogenase: KYT87_01630.
Malonyl-CoA <=> Dodecanoyl-[acyl-carrier protein]. Malonyl-CoA + Acetyl-CoA <=> Dodecanoyl-[acyl-carrier protein] (R11671). Catalysed by 3-oxoacyl-[acyl-carrier protein] reductase: KYT87_03495, KYT87_03650, fabG (KYT87_06530), fabG (KYT87_10140), KYT87_10600, fabG (KYT87_15860), KYT87_17425, KYT87_17710, KYT87_19385, KYT87_20615, KYT87_20995, KYT87_25715, KYT87_26760, KYT87_26860, KYT87_27055; enoyl-[acyl-carrier protein] reductase I: fabI (KYT87_02970), fabI (KYT87_22855); [acyl-carrier-protein] S-malonyltransferase: fabD.
4-Hydroxybenzoyl-CoA <=> 4-Hydroxybenzoate. 4-Hydroxybenzoyl-CoA + H2O <=> 4-Hydroxybenzoate + CoA (R01301, EC 3.1.2.23). Catalysed by 4-hydroxybenzoyl-CoA thioesterase: KYT87_02435.
L-Aspartate <=> Oxaloacetate. L-Aspartate + 2-Oxoglutarate <=> Oxaloacetate + L-Glutamate (R00355, EC 2.6.1.1). Catalysed by aspartate aminotransferase: KYT87_02545, KYT87_12785, KYT87_14905, KYT87_15160.
Pyruvate <=> Phosphoenolpyruvate. ATP + Pyruvate + H2O <=> AMP + Phosphoenolpyruvate + Orthophosphate (R00199, EC 2.7.9.2). Catalysed by pyruvate, water dikinase: ppsA (KYT87_11605).
Pyruvate <=> Phosphoenolpyruvate. ATP + Pyruvate <=> ADP + Phosphoenolpyruvate (R00200, EC 2.7.1.40). Catalysed by pyruvate kinase: pyk (KYT87_03870).
Pyruvate <=> Acetyl-CoA. Pyruvate + CoA + NAD+ <=> Acetyl-CoA + CO2 + NADH + H+ (R00209, EC 1.2.1.104). Catalysed by pyruvate dehydrogenase E1 component: mdeB (KYT87_06960), aceE (KYT87_10320), aceE (KYT87_11040); dihydrolipoyl dehydrogenase: lpdA, KYT87_13295; pyruvate dehydrogenase E2 component (dihydrolipoyllysine-residue acetyltransferase): aceF (KYT87_11045), KYT87_26805.
Oxaloacetate <=> Phosphoenolpyruvate. GTP + Oxaloacetate <=> GDP + Phosphoenolpyruvate + CO2 (R00431, EC 4.1.1.32). Catalysed by phosphoenolpyruvate carboxykinase (GTP): KYT87_10395.
Oxaloacetate <=> Phosphoenolpyruvate. ITP + Oxaloacetate <=> IDP + Phosphoenolpyruvate + CO2 (R00726, EC 4.1.1.32). Catalysed by phosphoenolpyruvate carboxykinase (GTP): KYT87_10395.
4-Coumarate <=> 4-Hydroxystyrene. 4-Coumarate <=> 4-Hydroxystyrene + CO2 (R02952, EC 4.1.1.102). Catalysed by flavin prenyltransferase: KYT87_26985.
L-Tyrosine <=> 3-(4-Hydroxyphenyl)pyruvate. L-Tyrosine + 2-Oxoglutarate <=> 3-(4-Hydroxyphenyl)pyruvate + L-Glutamate (R00734, EC 2.6.1.1, 2.6.1.57, 2.6.1.9). Catalysed by aspartate aminotransferase: KYT87_02545, KYT87_12785, KYT87_14905, KYT87_15160; histidinol-phosphate aminotransferase: hisC; aromatic-amino-acid transaminase: KYT87_16800.
Dimethylallyl diphosphate <=> tRNA containing 6-isopentenyladenosine. Dimethylallyl diphosphate + tRNA adenine <=> Diphosphate + tRNA containing 6-isopentenyladenosine (R01122, EC 2.5.1.75). Catalysed by tRNA dimethylallyltransferase: miaA (KYT87_04065).
Dimethylallyl diphosphate <=> 1-Hydroxy-2-methyl-2-butenyl 4-diphosphate. Dimethylallyl diphosphate + 2 Oxidized ferredoxin + H2O <=> 1-Hydroxy-2-methyl-2-butenyl 4-diphosphate + 2 Reduced ferredoxin + 2 H+ (R08210, EC 1.17.7.4). Catalysed by 4-hydroxy-3-methylbut-2-en-1-yl diphosphate reductase: ispH.
Phenazine-1-carboxylate <=> 1-Hydroxyphenazine. Phenazine-1-carboxylate + NADH + Oxygen + H+ <=> 1-Hydroxyphenazine + NAD+ + CO2 + H2O (R11578, EC 1.14.13.218). Catalysed by 5-methylphenazine-1-carboxylate 1-monooxygenase: KYT87_05850.
2,3-Dihydroxybenzoate <=> Enterochelin. 6 ATP + 3 2,3-Dihydroxybenzoate + 3 L-Serine <=> Enterochelin + 6 AMP + 6 Diphosphate (R07644, EC 6.3.2.14). Catalysed by enterobactin synthetase component D / holo-[acyl-carrier protein] synthase: KYT87_14750.
Isochorismate <=> Salicylate. Isochorismate <=> Salicylate + Pyruvate (R06602, EC 4.2.99.21). Catalysed by isochorismate pyruvate lyase: KYT87_26610.
2-Oxoglutarate <=> Succinyl-CoA. 2-Oxoglutarate + CoA + NAD+ <=> Succinyl-CoA + CO2 + NADH + H+ (R08549, EC 1.2.1.105). Catalysed by 2-oxoglutarate dehydrogenase E1 component: KYT87_07010; dihydrolipoyl dehydrogenase: lpdA, KYT87_13295; 2-oxoglutarate dehydrogenase E2 component (dihydrolipoamide succinyltransferase): odhB (KYT87_07015).
L-Glutamate <=> 2-Oxoglutarate. 2 L-Glutamate + NADP+ <=> L-Glutamine + 2-Oxoglutarate + NADPH + H+ (R00114, EC 1.4.1.13). Catalysed by glutamate synthase (NADPH) large chain: KYT87_00985; glutamate synthase (NADPH) small chain: KYT87_00980.
L-Glutamate <=> L-Glutamyl 5-phosphate. ATP + L-Glutamate <=> ADP + L-Glutamyl 5-phosphate (R00239, EC 2.7.2.11). Catalysed by glutamate 5-kinase: proB (KYT87_27745).
L-Glutamate <=> N-Acetyl-L-glutamate. Acetyl-CoA + L-Glutamate <=> CoA + N-Acetyl-L-glutamate (R00259, EC 2.3.1.1). Catalysed by glutamate N-acetyltransferase / amino-acid N-acetyltransferase: argJ (KYT87_02345); amino-acid N-acetyltransferase: argA (KYT87_08635).
N-Acetyl-L-glutamate <=> N-Acetyl-L-glutamate 5-phosphate. ATP + N-Acetyl-L-glutamate <=> ADP + N-Acetyl-L-glutamate 5-phosphate (R02649, EC 2.7.2.8). Catalysed by acetylglutamate kinase: argB (KYT87_28160).
L-Glutamate + L-Aspartate 4-semialdehyde <=> 2-Oxoglutarate + L-2,4-Diaminobutanoate (R06977, EC 2.6.1.76). Catalysed by diaminobutyrate-2-oxoglutarate transaminase: ectB (KYT87_08960).
Uroporphyrinogen I <=> Coproporphyrinogen I. Uroporphyrinogen I <=> Coproporphyrinogen I + 4 CO2 (R04972, EC 4.1.1.37). Catalysed by uroporphyrinogen decarboxylase: hemE.
Heme <=> Heme O. Heme + H2O + trans,trans-Farnesyl diphosphate <=> Heme O + Diphosphate (R07411, EC 2.5.1.141). Catalysed by heme o synthase: cyoE (KYT87_01070).
Heme O <=> Heme A. Heme O + H2O + 2 Acceptor <=> Heme A + 2 Reduced acceptor (R07412, EC 1.17.99.9). Catalysed by heme a synthase: KYT87_01065.
3-Phospho-D-glycerate <=> 3-Phospho-D-glyceroyl phosphate. ATP + 3-Phospho-D-glycerate <=> ADP + 3-Phospho-D-glyceroyl phosphate (R01512, EC 2.7.2.3). Catalysed by phosphoglycerate kinase: KYT87_22870.
3-Phospho-D-glycerate <=> 3-Phosphonooxypyruvate. 3-Phospho-D-glycerate + NAD+ <=> 3-Phosphonooxypyruvate + NADH + H+ (R01513, EC 1.1.1.95). Catalysed by D-3-phosphoglycerate dehydrogenase / 2-oxoglutarate reductase: serA (KYT87_02100), KYT87_15220, KYT87_24505.
L-Serine <=> Pyruvate. L-Serine <=> Pyruvate + Ammonia (R00220, EC 4.3.1.17, 4.3.1.19). Catalysed by L-serine dehydratase: KYT87_07715; threonine dehydratase: KYT87_05760, ilvA (KYT87_14945), ilvA (KYT87_28000).
L-Serine <=> O-Phospho-L-serine. O-Phospho-L-serine + H2O <=> L-Serine + Orthophosphate (R00582, EC 3.1.3.3). Catalysed by phosphoserine phosphatase: serB (KYT87_06210), serB (KYT87_13350).
O-Phospho-L-serine <=> 3-Phosphonooxypyruvate. O-Phospho-L-serine + 2-Oxoglutarate <=> 3-Phosphonooxypyruvate + L-Glutamate (R04173, EC 2.6.1.52). Catalysed by phosphoserine aminotransferase: serC (KYT87_07310).
L-Cystathionine <=> L-Homocysteine. L-Cystathionine + H2O <=> L-Homocysteine + Ammonia + Pyruvate (R01286, EC 4.4.1.13). Catalysed by cysteine-S-conjugate beta-lyase: metC (KYT87_00570), metC (KYT87_15140), metC (KYT87_29490).
L-Homocysteine <=> L-Methionine. 5-Methyltetrahydrofolate + L-Homocysteine <=> Tetrahydrofolate + L-Methionine (R00946, EC 2.1.1.13). Catalysed by 5-methyltetrahydrofolate--homocysteine methyltransferase: metH (KYT87_02200).
2-(2'-Methylthio)ethylmalic acid <=> 3-(2'-Methylthio)ethylmalic acid (R08620, EC 4.2.1.170). Catalysed by 3-isopropylmalate/(R)-2-methylmalate dehydratase large subunit: leuC, KYT87_10925.
2-Oxo-5-methylthiopentanoic acid <=> Homomethionine. 2-Oxo-5-methylthiopentanoic acid + L-Amino acid <=> Homomethionine + 2-Oxo acid (R08622, EC 2.6.1.-). Catalysed by branched-chain amino acid aminotransferase: KYT87_06350.
L-Homocysteine <=> L-Methionine. 5-Methyltetrahydropteroyltri-L-glutamate + L-Homocysteine <=> Tetrahydropteroyltri-L-glutamate + L-Methionine (R04405, EC 2.1.1.14). Catalysed by 5-methyltetrahydropteroyltriglutamate--homocysteine methyltransferase: metE (KYT87_07985), KYT87_12165.
D-Glycerate <=> 2-Phospho-D-glycerate. D-Glycerate + ATP <=> 2-Phospho-D-glycerate + ADP (R08572, EC 2.7.1.165). Catalysed by glycerate 2-kinase: KYT87_03865.
2-Phospho-D-glycerate <=> Phosphoenolpyruvate. 2-Phospho-D-glycerate <=> Phosphoenolpyruvate + H2O (R00658, EC 4.2.1.11). Catalysed by enolase 1/2/3: eno (KYT87_06835).
2-Phospho-D-glycerate <=> 3-Phospho-D-glycerate (R01518, EC 5.4.2.11). Catalysed by 2,3-bisphosphoglycerate-dependent phosphoglycerate mutase: gpmA (KYT87_27800); 2,3-bisphosphoglycerate-dependent phosphoglycerate mutase: KYT87_22285.
Ammonia <=> L-Glutamine. L-Glutamine + H2O <=> L-Glutamate + Ammonia (R00256, EC 6.3.5.5). Catalysed by carbamoyl-phosphate synthase large subunit: KYT87_11075, carB; carbamoyl-phosphate synthase small subunit: carA.
L-Proline <=> (S)-1-Pyrroline-5-carboxylate. L-Proline + NAD+ <=> (S)-1-Pyrroline-5-carboxylate + NADH + H+ (R01248, EC 1.5.1.2). Catalysed by pyrroline-5-carboxylate reductase: proC (KYT87_13770), proC (KYT87_26520).
L-Proline <=> (S)-1-Pyrroline-5-carboxylate. L-Proline + NADP+ <=> (S)-1-Pyrroline-5-carboxylate + NADPH + H+ (R01251, EC 1.5.1.2). Catalysed by pyrroline-5-carboxylate reductase: proC.
L-Proline <=> (S)-1-Pyrroline-5-carboxylate. L-Proline + Quinone <=> (S)-1-Pyrroline-5-carboxylate + Hydroquinone (R01253, EC 1.5.5.2). Catalysed by proline dehydrogenase: KYT87_10240; RHH-type transcriptional regulator, proline utilization regulon repressor / proline dehydrogenase / delta 1-pyrroline-5-carboxylate dehydrogenase: putA (KYT87_17185).
ATP + Glycerol <=> ADP + sn-Glycerol 3-phosphate (R00847, EC 2.7.1.30). Catalysed by glycerol kinase: glpK (KYT87_02260), KYT87_16960.
